Rhodopseudomonas_palustris_CGA009_SEED_model (yms-xjtu/gsmmv1): Lysine degradation
Organism: Rhodopseudomonas palustris CGA009
5 reactions and 4 genes.
The model file names no subsystems; reactions are grouped by the subsystem or pathway that their identifiers have in BiGG, VMH, KEGG or MetaCyc, so a group may be only a fragment of its pathway.

1. N6-Acetyl-L-lysine:2-oxoglutarate aminotransferase, EC 2.6.1.-, 2.6.1.65
   2-Oxoglutarate + N6-Acetyl-L-lysine ⇌ L-Glutamate + 2-Oxo-6-acetamidocaproate  (cytosol_0)
   Genes: TX73_RS24410

2. D-Lysine:2-oxocarboxylate aminotransferase, EC 2.6.1.21
   D-Lysine + 2-Oxo acid ⇌ H+ + 2-Oxo-6-aminocaproate + D-Amino acid  (cytosol_0)
   Genes: TX73_RS13235

3. 6-Amino-2-oxohexanoate cyclation
   2-Oxo-6-aminocaproate → H2O + H+ + delta1-Piperideine-2-carboxylate  (cytosol_0)
   Genes: unknown gene

4. N2 D 1 carboxylethyl L lysine NADP plus oxidoreductase L lysine forming, EC 1.5.1.16
   H2O + NADP + Lysopine ⇌ NADPH + Pyruvate + L-Lysine + H+  (cytosol_0)
   Genes: TX73_RS22265

5. L-Lysine 2,3-aminomutase, EC 5.4.3.2
   L-Lysine ⇌ L-beta-Lysine  (cytosol_0)
   Genes: TX73_RS12815

Genes: TX73_RS24410, TX73_RS12815, TX73_RS13235, TX73_RS22265